NAD Metabolism in an organism or community that the file does not name
Subsystem of SRR9222373.asm1 (Gibbons-Lab/2021_microbiome_course_data), a genome-scale metabolic model of an organism or community that the file does not name. It holds 5 reactions and 3 genes.
The model file names no subsystems; reactions are grouped by the subsystem or pathway that their identifiers have in BiGG, VMH, KEGG or MetaCyc, so a group may be only a fragment of its pathway.

- ATP + Deamino-NAD+ + L-Glutamine + H2O -> AMP + L-Glutamate + H+ + NAD+ + Diphosphate in the cytosol. Nicotinate-mononucleotide adenylyltransferase (EC 6.3.5.1), encoded by k141_11_24.
- H2O + NMN -> Phosphate + N Ribosylnicotinamide in the cytosol. Nicotinamide ribonucleotide phosphohydrolase (EC 3.1.3.-, 3.1.3.5), encoded by k141_12_75.
- Phosphate + N Ribosylnicotinamide <-> H+ + Nicotinamide + Alpha-D-Ribose 1-phosphate in the cytosol. Purine nucleoside phosphorylase (EC 2.4.2.1), encoded by k141_47_501.
- H+ + Nicotinate + Alpha-D-Ribose 1-phosphate -> Nicotinate D-ribonucleoside + Phosphate in the cytosol. Nucleotide phosphatase (EC 2.4.2.1), encoded by k141_47_501.
- H2O + Nicotinate D-ribonucleotide -> Nicotinate D-ribonucleoside + Phosphate in the cytosol. 5'-nucleotidase (EC 3.1.3.-, 3.1.3.5), encoded by k141_12_75.

Genes: k141_11_24, k141_12_75, k141_47_501